Glycerophospholipid metabolism in Corynebacterium jeikeium K411
Subsystem of EMBL GEMs Corynebacterium jeikeium K411, a genome-scale metabolic model of Corynebacterium jeikeium K411. It holds 48 reactions and 8 genes.
The model file names no subsystems; reactions are grouped by the subsystem or pathway that their identifiers have in BiGG, VMH, KEGG or MetaCyc, so a group may be only a fragment of its pathway.

1. 2-acyl-glycerophospho-ethanolamine acyltransferase (n-C12:0) (2AGPEAT120)
   2-Acyl-sn-glycero-3-phosphoethanolamine (n-C12:0) + ATP + Dodecanoate (n-C12:0) => AMP + Phosphatidylethanolamine (didodecanoyl, n-C12:0) + Diphosphate  (cytosol)
   Genes: WP_011274233.1

2. 2-acyl-glycerophospho-ethanolamine acyltransferase (n-C14:0) (2AGPEAT140)
   2-Acyl-sn-glycero-3-phosphoethanolamine (n-C14:0) + ATP + Tetradecanoate (n-C14:0) => AMP + Phosphatidylethanolamine (ditetradecanoyl, n-C14:0) + Diphosphate  (cytosol)
   Genes: WP_011274233.1

3. 2-acyl-glycerophospho-ethanolamine acyltransferase (n-C14:1) (2AGPEAT141)
   2-Acyl-sn-glycero-3-phosphoethanolamine (n-C14:1) + ATP + Tetradecenoate (n-C14:1) => AMP + Phosphatidylethanolamine (ditetradec-7-enoyl, n-C14:1) + Diphosphate  (cytosol)
   Genes: WP_011274233.1

4. 2-acyl-glycerophospho-ethanolamine acyltransferase (n-C16:1) (2AGPEAT161)
   2-Acyl-sn-glycero-3-phosphoethanolamine (n-C16:1) + ATP + Hexadecenoate (n-C16:1) => AMP + Phosphatidylethanolamine (dihexadec-9enoyl, n-C16:1) + Diphosphate  (cytosol)
   Genes: WP_011274233.1

5. 2-acyl-glycerophospho-ethanolamine acyltransferase (n-C18:0) (2AGPEAT180), EC 2.3.1.40
   2-Acyl-sn-glycero-3-phosphoethanolamine (n-C18:0) + ATP + Octadecanoate (n-C18:0) => AMP + Phosphatidylethanolamine (dioctadecanoyl, n-C18:0) + Diphosphate  (cytosol)
   Genes: WP_011274233.1

6. 2-acyl-glycerophospho-glycerol acyltransferase (n-C12:0) (2AGPGAT120)
   2-Acyl-sn-glycero-3-phosphoglycerol (n-C12:0) + ATP + Dodecanoate (n-C12:0) => AMP + Phosphatidylglycerol (didodecanoyl, n-C12:0) + Diphosphate  (cytosol)
   Genes: WP_011274233.1

7. 2-acyl-glycerophospho-glycerol acyltransferase (n-C14:0) (2AGPGAT140)
   2-Acyl-sn-glycero-3-phosphoglycerol (n-C14:0) + ATP + Tetradecanoate (n-C14:0) => AMP + Phosphatidylglycerol (ditetradecanoyl, n-C14:0) + Diphosphate  (cytosol)
   Genes: WP_011274233.1

8. 2-acyl-glycerophospho-glycerol acyltransferase (n-C14:1) (2AGPGAT141)
   2-Acyl-sn-glycero-3-phosphoglycerol (n-C14:1) + ATP + Tetradecenoate (n-C14:1) => AMP + Phosphatidylglycerol (ditetradec-7-enoyl, n-C14:1) + Diphosphate  (cytosol)
   Genes: WP_011274233.1

9. 2-acyl-glycerophospho-glycerol acyltransferase (n-C16:1) (2AGPGAT161)
   2-Acyl-sn-glycero-3-phosphoglycerol (n-C16:1) + ATP + Hexadecenoate (n-C16:1) => AMP + Phosphatidylglycerol (dihexadec-9-enoyl, n-C16:1) + Diphosphate  (cytosol)
   Genes: WP_011274233.1

10. 2-acyl-glycerophospho-glycerol acyltransferase (n-C18:0) (2AGPGAT180)
   2-Acyl-sn-glycero-3-phosphoglycerol (n-C18:0) + ATP + Octadecanoate (n-C18:0) => AMP + Phosphatidylglycerol (dioctadecanoyl, n-C18:0) + Diphosphate  (cytosol)
   Genes: WP_011274233.1

11. Lysophospholipase L2 (2-acylglycerophosphotidate, n-C16:0) (LPLIPAL2A160), EC 3.1.1.5
   2-hexadecanoyl-sn-glycerol 3-phosphate + H2O => Glycerol 3-phosphate + 2 H+ + Hexadecanoate (n-C16:0)  (cytosol)
   Genes: WP_011272779.1

12. Glycerol-3-phosphate acyltransferase (C16:0) (G3PAT160), EC 2.3.1.15
   Glycerol 3-phosphate + Palmitoyl-ACP (n-C16:0ACP) => 1-hexadecanoyl-sn-glycerol 3-phosphate + Acyl carrier protein  (cytosol)

13. 1-hexadecanoyl-sn-glycerol 3-phosphate O-acyltransferase (n-C16:0) (AGPAT160), EC 2.3.1.51
   1-hexadecanoyl-sn-glycerol 3-phosphate + Palmitoyl-ACP (n-C16:0ACP) => Acyl carrier protein + 1,2-dihexadecanoyl-sn-glycerol 3-phosphate  (cytosol)
   Genes: WP_011273345.1

14. CDP-diacylglycerol synthetase (n-C16:0) (DASYN160), EC 2.7.7.41
   CTP + H+ + 1,2-dihexadecanoyl-sn-glycerol 3-phosphate => CDP-1,2-dihexadecanoylglycerol + Diphosphate  (cytosol)
   Genes: CJEIK_RS06070 [WP_011273703_1]

15. Phosphatidylglycerol synthase (n-C16:0) (PGSA160), EC 2.7.8.5
   CDP-1,2-dihexadecanoylglycerol + Glycerol 3-phosphate => CMP + H+ + Phosphatidylglycerophosphate (dihexadecanoyl, n-C16:0)  (cytosol)
   Genes: WP_011273667.1

16. Phosphatidylglycerol phosphate phosphatase (n-C16:0) (PGPP160), EC 3.1.3.27
   H2O + Phosphatidylglycerophosphate (dihexadecanoyl, n-C16:0) => Phosphatidylglycerol (dihexadecanoyl, n-C16:0) + Phosphate  (cytosol)

17. Glycerol-3-phosphate acyltransferase (C18:1) (G3PAT181), EC 2.3.1.15
   Glycerol 3-phosphate + Cis-octadec-11-enoyl-[acyl-carrier protein] (n-C18:1) => 1-octadec-11-enoyl-sn-glycerol 3-phosphate + Acyl carrier protein  (cytosol)

18. 1-octadec-7-enoyl-sn-glycerol 3-phosphate O-acyltransferase (n-C18:1) (AGPAT181), EC 2.3.1.51
   1-octadec-11-enoyl-sn-glycerol 3-phosphate + Cis-octadec-11-enoyl-[acyl-carrier protein] (n-C18:1) => Acyl carrier protein + 1,2-dioctadec-11-enoyl-sn-glycerol 3-phosphate  (cytosol)

19. CDP-diacylglycerol synthetase (n-C18:1) (DASYN181), EC 2.7.7.41
   CTP + H+ + 1,2-dioctadec-11-enoyl-sn-glycerol 3-phosphate => CDP-1,2-dioctadec-11-enoylglycerol + Diphosphate  (cytosol)

20. Phosphatidylglycerol synthase (n-C18:1) (PGSA181), EC 2.7.8.5
   CDP-1,2-dioctadec-11-enoylglycerol + Glycerol 3-phosphate => CMP + H+ + Phosphatidylglycerophosphate (dioctadec-11-enoyl, n-C18:1)  (cytosol)

21. Glycerol-3-phosphate dehydrogenase (NAD) (G3PD1), EC 1.1.1.94
   Glycerol 3-phosphate + NAD+ <=> Dihydroxyacetone phosphate + H+ + NADH  (cytosol)
   Genes: WP_011273734.1

22. 2-acyl-glycerophospho-ethanolamine acyltransferase (n-C16:0) (2AGPEAT160), EC 2.3.1.40
   2-Acyl-sn-glycero-3-phosphoethanolamine (n-C16:0) + ATP + Hexadecanoate (n-C16:0) => AMP + Phosphatidylethanolamine (dihexadecanoyl, n-C16:0) + Diphosphate  (cytosol)
   Genes: WP_011274233.1

23. Lysophospholipase L2 (2-acylglycerophosphoglycerol, n-C18:1) (LPLIPAL2G181)
   2-Acyl-sn-glycero-3-phosphoglycerol (n-C18:1) + H2O => Glycerophosphoglycerol + H+ + Octadecenoate (n-C18:1)  (cytosol)
   Genes: WP_011272779.1

24. Glycerophosphodiester phosphodiesterase (Glycerophosphoglycerol) (GPDDA4), EC 3.1.4.46
   Glycerophosphoglycerol + H2O => Glycerol + Glycerol 3-phosphate + H+  (cytosol)
   Genes: WP_011273476.1

25. 2-acyl-glycerophospho-ethanolamine acyltransferase (n-C18:1) (2AGPEAT181)
   2-Acyl-sn-glycero-3-phosphoethanolamine (n-C18:1) + ATP + Octadecenoate (n-C18:1) => AMP + Phosphatidylethanolamine (dioctadec-11-enoyl, n-C18:1) + Diphosphate  (cytosol)
   Genes: WP_011274233.1

26. 2-acyl-glycerophospho-glycerol acyltransferase (n-C18:1) (2AGPGAT181)
   2-Acyl-sn-glycero-3-phosphoglycerol (n-C18:1) + ATP + Octadecenoate (n-C18:1) => AMP + Phosphatidylglycerol (dioctadec-11-enoyl, n-C18:1) + Diphosphate  (cytosol)
   Genes: WP_011274233.1

27. Phosphatidylglycerol phosphate phosphatase (periplasm, n-C18:1) (PGPP181pp), EC 3.1.3.27
   H2O + Phosphatidylglycerophosphate (dioctadec-11-enoyl, n-C18:1) => Phosphatidylglycerol (dioctadec-11-enoyl, n-C18:1) + Phosphate  (periplasm)

28. Phospholipase A1 (phosphatidylglycerol, n-C18:1) (periplasm) (PLIPA1G181pp)
   H2O + Phosphatidylglycerol (dioctadec-11-enoyl, n-C18:1) => 2-Acyl-sn-glycero-3-phosphoglycerol (n-C18:1) + H+ + Octadecenoate (n-C18:1)  (periplasm)

29. Phospholipase A1 (phosphatidylethanolamine, n-C12:0) (periplasm) (PLIPA1E120pp)
   H2O + Phosphatidylethanolamine (didodecanoyl, n-C12:0) => 2-Acyl-sn-glycero-3-phosphoethanolamine (n-C12:0) + Dodecanoate (n-C12:0) + H+  (periplasm)

30. Phospholipase A1 (phosphatidylethanolamine, n-C14:0) (periplasm) (PLIPA1E140pp)
   H2O + Phosphatidylethanolamine (ditetradecanoyl, n-C14:0) => 2-Acyl-sn-glycero-3-phosphoethanolamine (n-C14:0) + H+ + Tetradecanoate (n-C14:0)  (periplasm)

31. Phospholipase A1 (phosphatidylethanolamine, n-C14:1) (periplasm) (PLIPA1E141pp)
   H2O + Phosphatidylethanolamine (ditetradec-7-enoyl, n-C14:1) => 2-Acyl-sn-glycero-3-phosphoethanolamine (n-C14:1) + H+ + Tetradecenoate (n-C14:1)  (periplasm)

32. Phospholipase A1 (phosphatidylethanolamine, n-C16:0) (periplasm) (PLIPA1E160pp), EC 3.1.1.32
   H2O + Phosphatidylethanolamine (dihexadecanoyl, n-C16:0) => 2-Acyl-sn-glycero-3-phosphoethanolamine (n-C16:0) + H+ + Hexadecanoate (n-C16:0)  (periplasm)

33. Phospholipase A1 (phosphatidylethanolamine, n-C16:1) (periplasm) (PLIPA1E161pp)
   H2O + Phosphatidylethanolamine (dihexadec-9enoyl, n-C16:1) => 2-Acyl-sn-glycero-3-phosphoethanolamine (n-C16:1) + H+ + Hexadecenoate (n-C16:1)  (periplasm)

34. Phospholipase A1 (phosphatidylethanolamine, n-C18:0) (periplasm) (PLIPA1E180pp), EC 3.1.1.32
   H2O + Phosphatidylethanolamine (dioctadecanoyl, n-C18:0) => 2-Acyl-sn-glycero-3-phosphoethanolamine (n-C18:0) + H+ + Octadecanoate (n-C18:0)  (periplasm)

35. Phospholipase A1 (phosphatidylethanolamine, n-C18:1) (periplasm) (PLIPA1E181pp)
   H2O + Phosphatidylethanolamine (dioctadec-11-enoyl, n-C18:1) => 2-Acyl-sn-glycero-3-phosphoethanolamine (n-C18:1) + H+ + Octadecenoate (n-C18:1)  (periplasm)

36. Phospholipase A1 (phosphatidylglycerol, n-C12:0) (periplasm) (PLIPA1G120pp)
   H2O + Phosphatidylglycerol (didodecanoyl, n-C12:0) => 2-Acyl-sn-glycero-3-phosphoglycerol (n-C12:0) + Dodecanoate (n-C12:0) + H+  (periplasm)

37. Phospholipase A1 (phosphatidylglycerol, n-C14:0) (periplasm) (PLIPA1G140pp)
   H2O + Phosphatidylglycerol (ditetradecanoyl, n-C14:0) => 2-Acyl-sn-glycero-3-phosphoglycerol (n-C14:0) + H+ + Tetradecanoate (n-C14:0)  (periplasm)

38. Phospholipase A1 (phosphatidylglycerol, n-C14:1) (periplasm) (PLIPA1G141pp)
   H2O + Phosphatidylglycerol (ditetradec-7-enoyl, n-C14:1) => 2-Acyl-sn-glycero-3-phosphoglycerol (n-C14:1) + H+ + Tetradecenoate (n-C14:1)  (periplasm)

39. Phospholipase A1 (phosphatidylglycerol, n-C16:1) (periplasm) (PLIPA1G161pp)
   H2O + Phosphatidylglycerol (dihexadec-9-enoyl, n-C16:1) => 2-Acyl-sn-glycero-3-phosphoglycerol (n-C16:1) + H+ + Hexadecenoate (n-C16:1)  (periplasm)

40. Phospholipase A1 (phosphatidylglycerol, n-C18:0) (periplasm) (PLIPA1G180pp)
   H2O + Phosphatidylglycerol (dioctadecanoyl, n-C18:0) => 2-Acyl-sn-glycero-3-phosphoglycerol (n-C18:0) + H+ + Octadecanoate (n-C18:0)  (periplasm)

41. Sulfite reductase (SO3R)
   5 H+ + 3 NADH + Sulfite => 3 H2O + Hydrogen sulfide + 3 NAD+  (cytosol)

42. CDP-Diacylglycerol pyrophostatase (C16:0, C19:0) (CDAPPA160190)
   H2O + Cdp diacylglycerol (C16:0, C19:0) => CMP + 2 H+ + 1,2-sn-glycerol 3-phosphate  (cytosol)

43. CDP-diacylglycerol synthetase (C16:0, C19:0) (DASYN160190)
   CTP + H+ + 1,2-sn-glycerol 3-phosphate => Diphosphate + Cdp diacylglycerol (C16:0, C19:0)  (cytosol)
   Genes: CJEIK_RS06070 [WP_011273703_1]

44. CDAPPA190
   H2O + Cdp diacylglycerol (C19:0, C19:0) => CMP + 2 H+ + 1,2-sn-glycerol 3-phosphate  (cytosol)

45. DASYN190190
   CTP + H+ + 1,2-sn-glycerol 3-phosphate => Diphosphate + Cdp diacylglycerol (C19:0, C19:0)  (cytosol)
   Genes: CJEIK_RS06070 [WP_011273703_1]

46. Cardiolipin hydrolase (periplasm, n-C16:0) (CLPNH160pp)
   Cardiolipin (tetrahexadecanoyl, n-C16:0) + H2O => H+ + 1,2-dihexadecanoyl-sn-glycerol 3-phosphate + Phosphatidylglycerol (dihexadecanoyl, n-C16:0)  (periplasm)

47. Phospholipase A1 (phosphatidate, n-C16:0) (periplasm) (PLIPA1A160pp), EC 3.1.1.32
   H2O + 1,2-dihexadecanoyl-sn-glycerol 3-phosphate => 2-hexadecanoyl-sn-glycerol 3-phosphate + Hexadecanoate (n-C16:0)  (periplasm)

48. Cardiolipin synthase (periplasmic, n-C16:0) (CLPNS160pp)
   2 Phosphatidylglycerol (dihexadecanoyl, n-C16:0) <=> Cardiolipin (tetrahexadecanoyl, n-C16:0) + Glycerol  (periplasm)
   Genes: WP_011272977.1

Genes: WP_011274233.1, WP_011273345.1, WP_011272977.1, CJEIK_RS06070, WP_011273734.1, WP_011273476.1, WP_011272779.1, WP_011273667.1